Serinicoccus-marinus (paromita98/RECONSTRUCTION-OF-GENOME-SCALE-METABOLIC-MODEL): TCA cycle VII (acetate-producers)
Organism: Serinicoccus marinus
27 reactions and 6 genes.

1. (S)-Malate:oxygen oxidoreductase (rxn00264_c0), EC 1.1.5.4, 1.1.3.3
   O2 + L-Malate → H2O2 + Oxaloacetate  (cytosol)
   KEGG R00360; MetaNetX MNXR101715

2. acetyl-CoA:oxaloacetate C-acetyltransferase (thioester-hydrolysing) (rxn00256_c0), EC 2.3.3.3, 2.3.3.16, 2.3.3.1, 4.1.3.7
   H2O + Acetyl-CoA + Oxaloacetate → H+ + CoA + Citrate  (cytosol)
   Genes: NZ_CP043808_1_69723_70835
   KEGG R00351; MetaNetX MNXR96920

3. citrate hydroxymutase (rxn00973_c0), EC 4.2.1.3, 4.2.1.4
   Citrate ⇌ Isocitrate  (cytosol)
   Genes: NZ_CP043808_1_1453681_1456494
   KEGG R01324; MetaNetX MNXR95384

4. Isocitrate:NADP+ oxidoreductase (decarboxylating) (rxn00198_c0), EC 1.1.1.42
   NADP + Isocitrate → CO2 + 2-Oxoglutarate + NADPH  (cytosol)
   Genes: NZ_CP043808_1_2418401_2420614
   KEGG R00267; MetaNetX MNXR100781

5. 2-oxoglutarate synthase (rxn31312_c0), EC 1.2.7.3, 1.2.7.9
   H+ + CO2 + Succinyl-CoA + 2 Reducedferredoxin ⇌ 2-Oxoglutarate + CoA + 2 Oxidizedferredoxin  (cytosol)
   Genes: NZ_CP043808_1_2591169_2592269

6. Isocitrate:NADP+ oxidoreductase (decarboxylating) (rxn01387_c0), EC 1.1.1.42
   NADP + Isocitrate ⇌ H+ + NADPH + Oxalosuccinate  (cytosol)
   Genes: NZ_CP043808_1_2418401_2420614
   KEGG R01899; MetaNetX MNXR105340

7. oxalosuccinate carboxy-lyase (2-oxoglutarate-forming) (rxn00199_c0), EC 1.1.1.42
   H+ + Oxalosuccinate → CO2 + 2-Oxoglutarate  (cytosol)
   Genes: NZ_CP043808_1_2418401_2420614
   KEGG R00268; MetaNetX MNXR105305

8. Isocitrate:NADP+ oxidoreductase (rxn15278_c0), EC 1.1.1.42
   NADP + D-threo-Isocitric acid ⇌ H+ + NADPH + Oxalosuccinate  (cytosol)
   Genes: NZ_CP043808_1_2418401_2420614

9. Isocitrate:NADP+ oxidoreductase (rxn15279_c0), EC 1.1.1.42
   NADP + D-erythro-Isocitric acid ⇌ H+ + NADPH + Oxalosuccinate  (cytosol)
   Genes: NZ_CP043808_1_2418401_2420614

10. isocitrate hydro-lyase (cis-aconitate-forming) (rxn01388_c0), EC 4.2.1.3, 4.2.1.4
   Isocitrate ⇌ H2O + cis-Aconitate  (cytosol)
   Genes: NZ_CP043808_1_1453681_1456494
   KEGG R01900; MetaNetX MNXR95387

11. citrate hydro-lyase (cis-aconitate-forming) (rxn00974_c0), EC 4.2.1.3, 4.2.1.4
   Citrate ⇌ H2O + cis-Aconitate  (cytosol)
   Genes: NZ_CP043808_1_1453681_1456494
   KEGG R01325; MetaNetX MNXR95386

12. isocitrate hydro-lyase (cis-aconitate-forming) (rxn15280_c0), EC 4.2.1.3, 4.2.1.4
   D-threo-Isocitric acid ⇌ H2O + cis-Aconitate  (cytosol)
   Genes: NZ_CP043808_1_1453681_1456494

13. isocitrate hydro-lyase (cis-aconitate-forming) (rxn15281_c0), EC 4.2.1.3, 4.2.1.4
   D-erythro-Isocitric acid ⇌ H2O + cis-Aconitate  (cytosol)
   Genes: NZ_CP043808_1_1453681_1456494

14. citrate hydroxymutase (rxn15171_c0), EC 4.2.1.3, 4.2.1.4
   Citrate ⇌ D-threo-Isocitric acid  (cytosol)
   Genes: NZ_CP043808_1_1453681_1456494

15. Isocitrate:NADP+ oxidoreductase (decarboxylating) (rxn15022_c0), EC 1.1.1.42
   NADP + D-threo-Isocitric acid → CO2 + 2-Oxoglutarate + NADPH  (cytosol)
   Genes: NZ_CP043808_1_2418401_2420614

16. citrate hydroxymutase (rxn15172_c0), EC 4.2.1.3, 4.2.1.4
   Citrate ⇌ D-erythro-Isocitric acid  (cytosol)
   Genes: NZ_CP043808_1_1453681_1456494

17. Isocitrate:NADP+ oxidoreductase (decarboxylating) (rxn15023_c0), EC 1.1.1.42
   NADP + D-erythro-Isocitric acid → CO2 + 2-Oxoglutarate + NADPH  (cytosol)
   Genes: NZ_CP043808_1_2418401_2420614

18. (S)-malate hydro-lyase (fumarate-forming) (rxn00799_c0), EC 4.2.1.2
   L-Malate ⇌ H2O + Fumarate  (cytosol)
   Genes: NZ_CP043808_1_2001042_2002412
   KEGG R01082; MetaNetX MNXR99705

19. fumarate reductase (rxn08527_c0), EC 1.3.5.1
   Fumarate + Menaquinol 8 → Succinate + Menaquinone 8  (cytosol)
   Genes: NZ_CP043808_1_520399_521127

20. fumarate reductase complex (i.e. FRD, involved in anaerobic respiration, repressed in aerobic respiration) (rxn09272_c0), EC 1.3.5.1
   Succinate + Ubiquinone-8 → Fumarate + Ubiquinol-8  (cytosol)

21. fumarate reductase (rxn08528_c0), EC 1.3.5.1
   Fumarate + 2-Demethylmenaquinol 8 → Succinate + 2-Demethylmenaquinone 8  (cytosol)
   Genes: NZ_CP043808_1_520399_521127

22. Succinic dehydrogenase (rxn09417_c0), EC 1.3.5.1
   Succinate + Ubiquinone-6 → Fumarate + Ubiquinol-6  (cytosol)

23. succinate dehydrogenase (menaquinol 7:0 proton) (rxn13706_c0), EC 1.3.5.1
   Fumarate [cytosol] + mql7 [extracellular space] ⇌ Succinate [cytosol] + Menaquinone 7 [extracellular space]
   Genes: NZ_CP043808_1_520399_521127

24. succinate dehydrogenase (methylmenaquinol 7: 0proton) (rxn13707_c0), EC 1.3.5.1
   Fumarate [cytosol] + methymenaquinol 7 [extracellular space] → Succinate [cytosol] + methylmenaquinone 7 [extracellular space]
   Genes: NZ_CP043808_1_520399_521127

25. Malate dehydrogenase (menaquinone 8 as acceptor) (rxn08901_c0), EC 1.1.5.4, 1.1.3.3
   L-Malate + Menaquinone 8 → Oxaloacetate + Menaquinol 8  (cytosol)

26. FAD-dependent malate dehydrogenase (rxn08900_c0), EC 1.1.5.4, 1.1.3.3
   L-Malate + Ubiquinone-8 → Oxaloacetate + Ubiquinol-8  (cytosol)

27. MDH4 (rxn10985_c0), EC 1.1.5.4, 1.1.3.3
   L-Malate + Menaquinone6 → Oxaloacetate + Menaquinol6  (cytosol)

Genes: NZ_CP043808_1_2418401_2420614, NZ_CP043808_1_69723_70835, NZ_CP043808_1_2001042_2002412, NZ_CP043808_1_1453681_1456494, NZ_CP043808_1_520399_521127, NZ_CP043808_1_2591169_2592269